A KEGG organism pathway
Organism: Microcystis sp. BLCC-F210 (Prokaryotes > Bacteria > Cyanobacteriota > Microcystis)
Projected from a reference pathway through KEGG orthologs, so not all of it need apply to this organism.
Only part of this genome's gene assignments is listed here.

Reactions
  L-Tyrosine <=> 3-(4-Hydroxyphenyl)pyruvate. L-Tyrosine + 2-Oxoglutarate <=> 3-(4-Hydroxyphenyl)pyruvate + L-Glutamate (R00734, EC 2.6.1.9). Catalysed by histidinol-phosphate aminotransferase: hisC (ACE3JL_16165).
  3,4-Dihydroxyphenylethyleneglycol <=> 3,4-Dihydroxymandelaldehyde. 3,4-Dihydroxyphenylethyleneglycol + NAD+ <=> 3,4-Dihydroxymandelaldehyde + NADH + H+ (R04880, EC 1.1.1.1). Catalysed by acetaldehyde dehydrogenase / alcohol dehydrogenase: adhE (ACE3JL_19890).

This pathway is Tyrosine metabolism - Microcystis sp. BLCC-F210.
KEGG pathway mibl00350
Class: Metabolism > Amino acid metabolism
